aerobic respiration II (cytochrome c) (yeast) in Nostoc punctiforme
Subsystem of Nostoc-punctiforme (paromita98/RECONSTRUCTION-OF-GENOME-SCALE-METABOLIC-MODEL), a genome-scale metabolic model of Nostoc punctiforme. It holds 8 reactions and 15 genes.

1. Ferrocytochrome-c:oxygen oxidoreductase (rxn00058_c0), EC 1.9.3.1
   4 H+ + O2 + 4 Cytochrome c2+ => 2 H2O + 4 Cytochrome c3+  (cytosol)
   Genes: (NC_010628_1_2200826_2199153 or NC_010628_1_423077_424759 or NC_010628_1_4443462_4441804 or NC_010628_1_6835194_6836933) and (NC_010628_1_421932_422918 or NC_010628_1_6834041_6835123) and (NC_010628_1_4441576_4440992 or NC_010628_1_6837212_6837706)

2. NADH:ubiquinone oxidoreductase (rxn06108_c0), EC 1.6.5.9
   H+ + NADH + Q => NAD + QH2  (cytosol)
   Genes: (NC_010628_1_1128334_1126964 or NC_010628_1_4643707_4644846 or NC_010628_1_5376221_5375019 or NC_010628_1_629918_628677 or NC_010628_1_7651240_7649744) and NC_010628_1_6940898_6939987

3. fumarate reductase (rxn08527_c0), EC 1.3.5.1
   Fumarate + Menaquinol 8 => Succinate + Menaquinone 8  (cytosol)
   Genes: NC_010628_1_3432224_3430503

4. fumarate reductase complex (i.e. FRD, involved in anaerobic respiration, repressed in aerobic respiration) (rxn09272_c0), EC 1.3.5.1
   Succinate + Ubiquinone-8 => Fumarate + Ubiquinol-8  (cytosol)
   Genes: NC_010628_1_3432224_3430503

5. fumarate reductase (rxn08528_c0), EC 1.3.5.1
   Fumarate + 2-Demethylmenaquinol 8 => Succinate + 2-Demethylmenaquinone 8  (cytosol)
   Genes: NC_010628_1_3432224_3430503

6. Succinic dehydrogenase (rxn09417_c0), EC 1.3.5.1
   Succinate + Ubiquinone-6 => Fumarate + Ubiquinol-6  (cytosol)
   Genes: NC_010628_1_3432224_3430503

7. succinate dehydrogenase (menaquinol 7:0 proton) (rxn13706_c0), EC 1.3.5.1
   Fumarate [cytosol] + mql7 [extracellular space] <=> Succinate [cytosol] + Menaquinone 7 [extracellular space]
   Genes: NC_010628_1_3432224_3430503

8. succinate dehydrogenase (methylmenaquinol 7: 0proton) (rxn13707_c0), EC 1.3.5.1
   Fumarate [cytosol] + methymenaquinol 7 [extracellular space] => Succinate [cytosol] + methylmenaquinone 7 [extracellular space]
   Genes: NC_010628_1_3432224_3430503

Genes: NC_010628_1_2200826_2199153, NC_010628_1_423077_424759, NC_010628_1_4443462_4441804, NC_010628_1_6835194_6836933, NC_010628_1_421932_422918, NC_010628_1_6834041_6835123, NC_010628_1_4441576_4440992, NC_010628_1_6837212_6837706, NC_010628_1_1128334_1126964, NC_010628_1_4643707_4644846, NC_010628_1_5376221_5375019, NC_010628_1_629918_628677, NC_010628_1_7651240_7649744, NC_010628_1_6940898_6939987, NC_010628_1_3432224_3430503